spermidine biosynthesis II in Parabacteroides distasonis ATCC 8503
Subsystem of Generated by homology with MetaCyc database (JunGeng/Microbiota-D3), a genome-scale metabolic model of Parabacteroides distasonis ATCC 8503. It holds 4 reactions and 6 genes.

reaction | equation | compartment | EC | gene rule | PMID
ASPARTATEKIN-RXN: aspartate kinase;aspartokinase | ATP + L-aspartate -> ADP + L-aspartyl-4-phosphate | system | 2.7.2.4 | FQN59_RS02560 [WP_005854548.1] or thrA [WP_005861780.1] or WP_008779450.1 | -
ASPARTATE-SEMIALDEHYDE-DEHYDROGENASE-RXN: aspartate semialdehyde dehydrogenase;aspartate-beta-semialdehyde dehydrogenase;aspartate-semialdehyde dehydrogenase | L-aspartate 4-semialdehyde + NADP+ + phosphate <-> L-aspartyl-4-phosphate + NADPH + H+ | system | 1.2.1.11 | FQN59_RS09000 [WP_005859941.1] | -
RXN-11566: carboxyspermidine dehydrogenase | L-aspartate 4-semialdehyde + NADPH + H+ + putrescine -> carboxyspermidine + NADP+ + H2O | system | 1.5.1.43 | FQN59_RS19025 [WP_005856184.1] | -
RXN-11564: carboxyspermidine decarboxylase | carboxyspermidine + H+ -> CO2 + spermidine | system | - | WP_005857258.1 | 20534592